# De Novo Triacylglycerol Biosynthesis TG(14:1(9Z)/18:1(9Z)/20:4(5Z,8Z,11Z,14Z)) (SMP0064500, PW065510)

Organism: Mus musculus
Category: Metabolic
Propagated by homology from PW021724

## Description
A triglyceride (TG, triacylglycerol, TAG, or triacylglyceride) is an ester derived from glycerol and three fatty acids. Triglycerides are the main constituents of body fat in humans and other animals, as well as vegetable fat. They are also present in the blood to enable the bidirectional transference of adipose fat and blood glucose from the liver, and are a major component of human skin oils (Wikipedia). De novo biosynthesis of triglycerides is also known as the phosphatidic acid pathway, and it is mainly associated with the liver and adipose tissue. All membrane-localized enzymes are coloured dark green in the image. First, dihydroxyacetone phosphate (or glycerone phosphate) from glycolysis is used by the cytosolic enzyme glycerol-3-phosphate dehydrogenase [NAD(+)] to synthesize sn-glycerol 3-phosphate. Second, the mitochondrial outer membrane enzyme glycerol-3-phosphate acyltransferase esterifies an acyl-group to the sn-1 position of sn-glycerol 3-phosphate to form 1-acyl-sn-glycerol 3-phosphate (lysophosphatidic acid or LPA). The next three steps are localized to the endoplasmic reticulum membrane. The enzyme 1-acyl-sn-glycerol-3-phosphate acyltransferase converts LPA into phosphatidic acid (1,2-diacyl-sn-glycerol 3-phosphate) by esterifying an acyl-group to the sn-2 position of the glycerol backbone. Next, magnesium-dependent phosphatidate phosphatase catalyzes the conversion of phosphatidic acid into diacylglycerol. Last, the enzyme diacylglycerol O-acyltransferase synthesizes triacylglycerol from diacylglycerol and a fatty acyl-CoA.

## Reactions and transport
1. NADH + Dihydroxyacetone phosphate + Hydrogen Ion => NAD + Glycerol 3-phosphate; catalyst: Glycerol-3-phosphate dehydrogenase [NAD(+)], cytoplasmic (Gpd1)
2. Myristoleoyl-CoA + Glycerol 3-phosphate => Coenzyme A + LPA(14:1(9Z)/0:0); catalyst: Glycerol-3-phosphate acyltransferase 1, mitochondrial (Gpam)
3. Transport: LPA(14:1(9Z)/0:0) [Mitochondrial Outer Membrane] => LPA(14:1(9Z)/0:0) [Endoplasmic Reticulum Membrane]
4. Oleoyl-CoA + LPA(14:1(9Z)/0:0) => Coenzyme A + PA(14:1(9Z)/18:1(9Z)); catalyst: 1-acyl-sn-glycerol-3-phosphate acyltransferase beta (Agpat2)
5. Water + PA(14:1(9Z)/18:1(9Z)) => DG(14:1(9Z)/18:1(9Z)/0:0) + Phosphate; catalyst: Phosphatidate phosphatase LPIN1 (Lpin1)
6. Arachidonyl-CoA + DG(14:1(9Z)/18:1(9Z)/0:0) => Coenzyme A + TG(14:1(9Z)/18:1(9Z)/20:4(5Z,8Z,11Z,14Z)); catalyst: Diacylglycerol O-acyltransferase 1 (Dgat1)

## Linked pathways
Glycolysis via Dihydroxyacetone phosphate

## Proteins
Diacylglycerol O-acyltransferase 1 (Dgat1, Q9Z2A7); Glycerol-3-phosphate acyltransferase 1, mitochondrial (Gpam, Q61586); Phosphatidate phosphatase LPIN1 (Lpin1, Q91ZP3); 1-acyl-sn-glycerol-3-phosphate acyltransferase beta (Agpat2, Q8K3K7); Glycerol-3-phosphate dehydrogenase [NAD(+)], cytoplasmic (Gpd1, P13707)

## Metabolites
Arachidonyl-CoA; Coenzyme A; DG(14:1(9Z)/18:1(9Z)/0:0); Dihydroxyacetone phosphate; Glycerol 3-phosphate; Hydrogen Ion; LPA(14:1(9Z)/0:0); Myristoleoyl-CoA; NAD; NADH; Oleoyl-CoA; PA(14:1(9Z)/18:1(9Z)); Phosphate; TG(14:1(9Z)/18:1(9Z)/20:4(5Z,8Z,11Z,14Z)); Water

## References
PMID 8944226